# Cardiolipin Biosynthesis CL(a-13:0/i-19:0/i-15:0/i-18:0) (SMP0047686, PW048592)

Organism: Homo sapiens
Category: Disease

## Description
Cardiolipin (CL) is an important component of the inner mitochondrial membrane where it constitutes about 20% of the total lipid composition. It is essential for the optimal function of numerous enzymes that are involved in mitochondrial energy metabolism. (Wikipedia) Cardiolipin biosynthesis occurs mainly in the mitochondria, but there also exists an alternative synthesis route for CDP-diacylglycerol that takes place in the endoplasmic reticulum. This second route may supplement this pathway. All membrane-localized enzymes are coloured dark green in the image. First, dihydroxyacetone phosphate (or glycerone phosphate) from glycolysis is used by the cytosolic enzyme glycerol-3-phosphate dehydrogenase [NAD(+)] to synthesize sn-glycerol 3-phosphate. Second, the mitochondrial outer membrane enzyme glycerol-3-phosphate acyltransferase esterifies an acyl-group to the sn-1 position of sn-glycerol 3-phosphate to form 1-acyl-sn-glycerol 3-phosphate (lysophosphatidic acid or LPA). Third, the enzyme 1-acyl-sn-glycerol-3-phosphate acyltransferase converts LPA into phosphatidic acid (PA or 1,2-diacyl-sn-glycerol 3-phosphate) by esterifying an acyl-group to the sn-2 position of the glycerol backbone. PA is then transferred to the inner mitochondrial membrane to continue cardiolipin synthesis. Fourth, magnesium-dependent phosphatidate cytidylyltransferase catalyzes the conversion of PA into CDP-diacylglycerol. Fifth, CDP-diacylglycerol--glycerol-3-phosphate 3-phosphatidyltransferase synthesizes phosphatidylglycerophosphate (PGP). Sixth, phosphatidylglycerophosphatase and protein-tyrosine phosphatase dephosphorylates PGP to form phosphatidylglycerol (PG). Last, cardiolipin synthase catalyzes the synthesis of cardiolipin by transferring a phosphatidyl group from a second CDP-diacylglycerol to PG. It requires a divalent metal cation cofactor. Newly synthesized cardiolipins undergo remodeling, a process carried out by the enzyme tafazzin. A mutated tafazzin gene disrupts this post-synthetic remodeling and causes Barth syndrome (BTHS), an X-linked human disease (PMID: 16973164). BTHS patients seem to lack acyl specificity and consequently, many potential cardiolipin species can exist (PMID: 16226238).

## Proteins
Phosphatidate cytidylyltransferase 2 (CDS2, O95674); Cardiolipin synthase (CRLS1, Q9UJA2); CDP-diacylglycerol--glycerol-3-phosphate 3-phosphatidyltransferase, mitochondrial (PGS1, Q32NB8); Glycerol-3-phosphate acyltransferase 1, mitochondrial (GPAM, Q9HCL2); Glycerol-3-phosphate dehydrogenase [NAD(+)], cytoplasmic (GPD1, P21695); Phosphatidylglycerophosphatase and protein-tyrosine phosphatase 1 (PTPMT1, Q8WUK0); 1-acyl-sn-glycerol-3-phosphate acyltransferase epsilon (AGPAT5, Q9NUQ2)

## Metabolites
Anteisotridecanoyl-CoA; CDP-DG(a-13:0/i-19:0); CDP-DG(i-15:0/i-18:0); CL(a-13:0/i-19:0/i-15:0/i-18:0); Coenzyme A; Cytidine monophosphate; Cytidine triphosphate; Dihydroxyacetone phosphate; Glycerol 3-phosphate; Hydrogen Ion; Isononadecanoyl-CoA; LPA(a-13:0/0:0); NAD; NADH; PA(a-13:0/i-19:0); PG(a-13:0/i-19:0); PGP(a-13:0/i-19:0); Phosphate; Pyrophosphate; Water

## Reactions and transport
1. NADH + Dihydroxyacetone phosphate + Hydrogen Ion => NAD + Glycerol 3-phosphate; catalyst: Glycerol-3-phosphate dehydrogenase [NAD(+)], cytoplasmic (GPD1)
2. Anteisotridecanoyl-CoA + Glycerol 3-phosphate => Coenzyme A + LPA(a-13:0/0:0); catalyst: Glycerol-3-phosphate acyltransferase 1, mitochondrial (GPAM)
3. LPA(a-13:0/0:0) + Isononadecanoyl-CoA => Coenzyme A + PA(a-13:0/i-19:0); catalyst: 1-acyl-sn-glycerol-3-phosphate acyltransferase epsilon (AGPAT5)
4. Cytidine triphosphate + PA(a-13:0/i-19:0) => CDP-DG(a-13:0/i-19:0) + Pyrophosphate; catalyst: Phosphatidate cytidylyltransferase 2 (CDS2); EC 2.7.7.41
5. CDP-DG(a-13:0/i-19:0) + Glycerol 3-phosphate => Cytidine monophosphate + PGP(a-13:0/i-19:0); catalyst: CDP-diacylglycerol--glycerol-3-phosphate 3-phosphatidyltransferase, mitochondrial (PGS1); EC 2.7.8.5
6. Water + PGP(a-13:0/i-19:0) => PG(a-13:0/i-19:0) + Phosphate; catalyst: Phosphatidylglycerophosphatase and protein-tyrosine phosphatase 1 (PTPMT1)
7. PG(a-13:0/i-19:0) + CDP-DG(i-15:0/i-18:0) => Cytidine monophosphate + CL(a-13:0/i-19:0/i-15:0/i-18:0); catalyst: Cardiolipin synthase (CRLS1)

## Linked pathways
Glycolysis via Dihydroxyacetone phosphate

## References
PMID 16678169, PMID 21173190, PMID 22409430, PMID 18238778, PMID 16460752, PMID 24549054, PMID 7772607, PMID 14702039, PMID 17974005